A KEGG organism pathway
Organism: Enterococcus faecalis ATCC 29212 (Prokaryotes > Bacteria > Bacilli > Enterococcus) (part 2 of 2)
Genes are placed on KEGG's reference pathway by orthology. The organism may not use every step.

Further reactions
L-Serine <=> Pyruvate. L-Serine <=> Pyruvate + Ammonia (R00220, EC 4.3.1.17). Catalysed by L-serine dehydratase: sdaAB (DR75_1415), sdaAA (DR75_1416), sdaAB (DR75_2136), sdaAA (DR75_2137).
L-Cystathionine <=> L-Homocysteine. L-Cystathionine + H2O <=> L-Homocysteine + Ammonia + Pyruvate (R01286, EC 4.4.1.13). Catalysed by cysteine-S-conjugate beta-lyase: metC (DR75_2338); cysteine-S-conjugate beta-lyase: DR75_1593, DR75_2077.
2-Oxo-5-methylthiopentanoic acid <=> Homomethionine. 2-Oxo-5-methylthiopentanoic acid + L-Amino acid <=> Homomethionine + 2-Oxo acid (R08622, EC 2.6.1.-). Catalysed by branched-chain amino acid aminotransferase: ilvE.
D-Glycerate <=> 2-Phospho-D-glycerate. D-Glycerate + ATP <=> 2-Phospho-D-glycerate + ADP (R08572, EC 2.7.1.165). Catalysed by glycerate 2-kinase: DR75_1347.
2-Phospho-D-glycerate <=> Phosphoenolpyruvate. 2-Phospho-D-glycerate <=> Phosphoenolpyruvate + H2O (R00658, EC 4.2.1.11). Catalysed by enolase 1/2/3: eno (DR75_922).
2-Phospho-D-glycerate <=> 3-Phospho-D-glycerate (R01518, EC 5.4.2.11). Catalysed by 2,3-bisphosphoglycerate-dependent phosphoglycerate mutase: DR75_2221, DR75_2539.
Ammonia <=> Carbamoyl phosphate. ATP + Ammonia + HCO3- <=> ADP + Carbamoyl phosphate + H2O (R00150, EC 2.7.2.2). Catalysed by carbamate kinase: arcC (DR75_2144), arcC (DR75_2379), arcC (DR75_2691).
Ammonia <=> L-Glutamine. L-Glutamine + H2O <=> L-Glutamate + Ammonia (R00256, EC 3.5.1.2, 6.3.5.5). Catalysed by carbamoyl-phosphate synthase large subunit: carB; carbamoyl-phosphate synthase small subunit: carA; phosphoribosylformylglycinamidine synthase subunit PurQ / glutaminase: purQ (DR75_779).
L-Proline <=> (S)-1-Pyrroline-5-carboxylate. L-Proline + NAD+ <=> (S)-1-Pyrroline-5-carboxylate + NADH + H+ (R01248, EC 1.5.1.2). Catalysed by pyrroline-5-carboxylate reductase: proC (DR75_1170), proC (DR75_13).
L-Proline <=> (S)-1-Pyrroline-5-carboxylate. L-Proline + NADP+ <=> (S)-1-Pyrroline-5-carboxylate + NADPH + H+ (R01251, EC 1.5.1.2). Catalysed by pyrroline-5-carboxylate reductase: proC.
ATP + Glycerol <=> ADP + sn-Glycerol 3-phosphate (R00847, EC 2.7.1.30). Catalysed by glycerol kinase: glpK (DR75_895).
Links Glycerol and Glycerone. Glycerol + NAD+ <=> Glycerone + NADH + H+ (R01034, EC 1.1.1.6). Catalysed by glycerol dehydrogenase: DR75_432.
Links D-Glyceraldehyde and D-Glycerate. D-Glyceraldehyde + NAD+ + H2O <=> D-Glycerate + NADH + H+ (R01752, EC 1.2.1.3). Catalysed by aldehyde dehydrogenase (NAD+): DR75_2276.
Phosphatidate <=> CDP-diacylglycerol. CTP + Phosphatidate <=> Diphosphate + CDP-diacylglycerol (R01799, EC 2.7.7.41). Catalysed by phosphatidate cytidylyltransferase: DR75_1241.
Phosphatidate <=> 1-Acyl-sn-glycerol 3-phosphate. Phosphatidate + CoA <=> 1-Acyl-sn-glycerol 3-phosphate + Acyl-CoA (R02241, EC 2.3.1.51). Catalysed by 1-acyl-sn-glycerol-3-phosphate acyltransferase: DR75_1390.
1,2-Diacyl-sn-glycerol <=> Phosphatidate. ATP + 1,2-Diacyl-sn-glycerol <=> ADP + Phosphatidate (R02240, EC 2.7.1.107). Catalysed by diacylglycerol kinase (ATP): DR75_2683.
ADP <=> ATP. ATP + NDP <=> ADP + Nucleoside triphosphate (R00331, EC 2.7.4.6). Catalysed by nucleoside-diphosphate kinase: nme2 (DR75_95).
L-Glutamate 5-semialdehyde <=> L-Glutamyl 5-phosphate. L-Glutamate 5-semialdehyde + Orthophosphate + NADP+ <=> L-Glutamyl 5-phosphate + NADPH + H+ (R03313, EC 1.2.1.41). Catalysed by glutamate-5-semialdehyde dehydrogenase: proA (DR75_2086).
sn-Glycerol 3-phosphate <=> Glycerone phosphate. sn-Glycerol 3-phosphate + NAD+ <=> Glycerone phosphate + NADH + H+ (R00842, EC 1.1.1.94). Catalysed by glycerol-3-phosphate dehydrogenase (NAD(P)+): DR75_745.
sn-Glycerol 3-phosphate <=> Glycerone phosphate. sn-Glycerol 3-phosphate + NADP+ <=> Glycerone phosphate + NADPH + H+ (R00844, EC 1.1.1.94). Catalysed by glycerol-3-phosphate dehydrogenase (NAD(P)+): DR75_745.
sn-Glycerol 3-phosphate <=> Glycerone phosphate. sn-Glycerol 3-phosphate + Oxygen <=> Glycerone phosphate + Hydrogen peroxide (R00846, EC 1.1.3.21). Catalysed by alpha-glycerophosphate oxidase: glpO (DR75_894).
sn-Glycerol 3-phosphate <=> 1-Acyl-sn-glycerol 3-phosphate. Acyl phosphate + sn-Glycerol 3-phosphate <=> 1-Acyl-sn-glycerol 3-phosphate + Orthophosphate (R12241, EC 2.3.1.275). Catalysed by acyl phosphate:glycerol-3-phosphate acyltransferase: plsY (DR75_642).
D-Ribulose 5-phosphate <=> D-Xylulose 5-phosphate (R01529, EC 5.1.3.1). Catalysed by ribulose-phosphate 3-epimerase: rpe (DR75_1834).
D-Fructose 6-phosphate <=> D-Fructose 1,6-bisphosphate. ATP + D-Fructose 6-phosphate <=> ADP + D-Fructose 1,6-bisphosphate (R00756, EC 2.7.1.11). Catalysed by 6-phosphofructokinase 1: pfkA (DR75_104).
D-Fructose 1,6-bisphosphate <=> Glycerone phosphate + D-Glyceraldehyde 3-phosphate (R01068, EC 4.1.2.13). Catalysed by fructose-bisphosphate aldolase, class II: fba (DR75_238).
D-Glyceraldehyde 3-phosphate <=> Glycerone phosphate (R01015, EC 5.3.1.1). Catalysed by triosephosphate isomerase (TIM): tpiA (DR75_923).
D-Glyceraldehyde 3-phosphate <=> 3-Phospho-D-glyceroyl phosphate. D-Glyceraldehyde 3-phosphate + Orthophosphate + NAD+ <=> 3-Phospho-D-glyceroyl phosphate + NADH + H+ (R01061, EC 1.2.1.12). Catalysed by glyceraldehyde 3-phosphate dehydrogenase (phosphorylating): gap (DR75_532), gap (DR75_925).
D-Glyceraldehyde 3-phosphate + D-Fructose 6-phosphate <=> D-Erythrose 4-phosphate + D-Xylulose 5-phosphate. D-Fructose 6-phosphate + D-Glyceraldehyde 3-phosphate <=> D-Erythrose 4-phosphate + D-Xylulose 5-phosphate (R01067, EC 2.2.1.1). Catalysed by transketolase: tkt (DR75_584).
D-Glyceraldehyde 3-phosphate + Sedoheptulose 7-phosphate <=> D-Xylulose 5-phosphate + D-Ribose 5-phosphate. Sedoheptulose 7-phosphate + D-Glyceraldehyde 3-phosphate <=> D-Ribose 5-phosphate + D-Xylulose 5-phosphate (R01641, EC 2.2.1.1). Catalysed by transketolase: tkt.
D-Ribose 5-phosphate <=> 5-Phospho-alpha-D-ribose 1-diphosphate. ATP + D-Ribose 5-phosphate <=> AMP + 5-Phospho-alpha-D-ribose 1-diphosphate (R01049, EC 2.7.6.1). Catalysed by ribose-phosphate pyrophosphokinase: prs (DR75_1878), prs2 (DR75_973).
D-Ribose 5-phosphate <=> D-Ribulose 5-phosphate (R01056, EC 5.3.1.6). Catalysed by ribose 5-phosphate isomerase A: rpiA (DR75_2223).
D-Fructose 6-phosphate <=> D-Fructose 1,6-bisphosphate. D-Fructose 1,6-bisphosphate + H2O <=> D-Fructose 6-phosphate + Orthophosphate (R00762, EC 3.1.3.11). Catalysed by fructose-1,6-bisphosphatase III: fbp (DR75_507).
2-Oxoadipate <=> Glutaryl-CoA. 2-Oxoadipate + CoA + NAD+ <=> Glutaryl-CoA + CO2 + NADH + H+ (R01933, EC 1.2.1.-). Catalysed by dihydrolipoyl dehydrogenase: lpdA.
Deacetylcephalosporin C <=> Cephalosporin C. Cephalosporin C + H2O <=> Deacetylcephalosporin C + Acetate (R03062, EC 3.1.1.41). Catalysed by cephalosporin-C deacetylase: DR75_300.
2,3,4,5-Tetrahydrodipicolinate <=> N-Acetyl-L-2-amino-6-oxopimelate. 2,3,4,5-Tetrahydrodipicolinate + Acetyl-CoA + H2O <=> N-Acetyl-L-2-amino-6-oxopimelate + CoA (R04364, EC 2.3.1.89). Catalysed by tetrahydrodipicolinate N-acetyltransferase: dapD (DR75_205).
L-Arginine <=> L-Citrulline. L-Arginine + H2O <=> L-Citrulline + Ammonia (R00552, EC 3.5.3.6). Catalysed by arginine deiminase: arcA (DR75_2142).
Agmatine <=> N-Carbamoylputrescine. Agmatine + H2O <=> N-Carbamoylputrescine + Ammonia (R01416, EC 3.5.3.12). Catalysed by agmatine deiminase: aguA (DR75_2690).
Prephenate <=> 3-(4-Hydroxyphenyl)pyruvate. Prephenate + NAD+ <=> 3-(4-Hydroxyphenyl)pyruvate + CO2 + NADH + H+ (R01728, EC 1.3.1.12). Catalysed by prephenate dehydrogenase: DR75_568.
D-Glucose 1-phosphate <=> alpha-D-Glucose 6-phosphate (R00959, EC 5.4.2.2). Catalysed by phosphoglucomutase: DR75_1171.
alpha-D-Glucose 6-phosphate <=> beta-D-Glucose 6-phosphate (R02739, EC 5.3.1.9). Catalysed by glucose-6-phosphate isomerase: DR75_490.
beta-D-Glucose 6-phosphate <=> D-Glucono-1,5-lactone 6-phosphate. beta-D-Glucose 6-phosphate + NADP+ <=> D-Glucono-1,5-lactone 6-phosphate + NADPH + H+ (R02736, EC 1.1.1.363, 1.1.1.49). Catalysed by glucose-6-phosphate 1-dehydrogenase: zwf (DR75_64).
D-Glucono-1,5-lactone 6-phosphate <=> 6-Phospho-D-gluconate. D-Glucono-1,5-lactone 6-phosphate + H2O <=> 6-Phospho-D-gluconate (R02035, EC 3.1.1.31). Catalysed by 6-phosphogluconolactonase: DR75_885.
6-Phospho-D-gluconate <=> D-Ribulose 5-phosphate. 6-Phospho-D-gluconate + NADP+ <=> D-Ribulose 5-phosphate + CO2 + NADPH + H+ (R01528, EC 1.1.1.44). Catalysed by 6-phosphogluconate dehydrogenase: gnd (DR75_108), gnd (DR75_1857).
6-Phospho-D-gluconate <=> D-Ribulose 5-phosphate. 6-Phospho-D-gluconate + NAD+ <=> D-Ribulose 5-phosphate + CO2 + NADH + H+ (R10221, EC 1.1.1.343). Catalysed by 6-phosphogluconate dehydrogenase: gnd.
beta-D-Glucose 6-phosphate <=> D-Glucono-1,5-lactone 6-phosphate. beta-D-Glucose 6-phosphate + NAD+ <=> D-Glucono-1,5-lactone 6-phosphate + NADH + H+ (R10907, EC 1.1.1.363). Catalysed by glucose-6-phosphate 1-dehydrogenase: zwf.
alpha-D-Glucose 6-phosphate <=> beta-D-Fructose 6-phosphate (R02740, EC 5.3.1.9). Catalysed by glucose-6-phosphate isomerase: DR75_490.
alpha-D-Glucose 6-phosphate <=> D-Fructose 6-phosphate (R13199, EC 5.3.1.9). Catalysed by glucose-6-phosphate isomerase: DR75_490.
D-Glucose 1-phosphate <=> D-Glucose 6-phosphate (R08639, EC 5.4.2.2). Catalysed by phosphoglucomutase: DR75_1171.
D-Glucose 6-phosphate <=> D-Glucose. ATP + D-Glucose <=> ADP + D-Glucose 6-phosphate (R00299, EC 2.7.1.2). Catalysed by glucokinase: DR75_1479.
D-Gluconic acid <=> 6-Phospho-D-gluconate. ATP + D-Gluconic acid <=> ADP + 6-Phospho-D-gluconate (R01737, EC 2.7.1.12). Catalysed by gluconokinase: DR75_1944.
D-Glucose 6-phosphate <=> D-Fructose 6-phosphate (R00771, EC 5.3.1.9). Catalysed by glucose-6-phosphate isomerase: DR75_490.
1D-myo-Inositol 3-phosphate <=> myo-Inositol. 1D-myo-Inositol 3-phosphate + H2O <=> myo-Inositol + Orthophosphate (R01187, EC 3.1.3.25). Catalysed by myo-inositol-1(or 4)-monophosphatase: DR75_1208.
Starch <=> Maltose + Dextrin. Starch <=> Dextrin + Maltose (R02112, EC 3.2.1.133). Catalysed by cyclomaltodextrinase / maltogenic alpha-amylase / neopullulanase: DR75_422.
Maltodextrin <=> Maltose. Maltodextrin + H2O <=> Maltose (R11262, EC 3.2.1.133). Catalysed by cyclomaltodextrinase / maltogenic alpha-amylase / neopullulanase: DR75_422.
Aminofructose 6-phosphate <=> Iminoerythrose 4-phosphate. Aminofructose 6-phosphate + D-Ribose 5-phosphate <=> Iminoerythrose 4-phosphate + Sedoheptulose 7-phosphate (R06590, EC 2.2.1.1). Catalysed by transketolase: tkt.
AMP <=> ADP. ATP + AMP <=> 2 ADP (R00127, EC 2.7.4.3). Catalysed by adenylate kinase: adk (DR75_2252).
IMP <=> 1-(5'-Phosphoribosyl)-5-formamido-4-imidazolecarboxamide. IMP + H2O <=> 1-(5'-Phosphoribosyl)-5-formamido-4-imidazolecarboxamide (R01127, EC 3.5.4.10). Catalysed by phosphoribosylaminoimidazolecarboxamide formyltransferase / IMP cyclohydrolase: purH (DR75_774).
IMP <=> Xanthosine 5'-phosphate. IMP + NAD+ + H2O <=> Xanthosine 5'-phosphate + NADH + H+ (R01130, EC 1.1.1.205). Catalysed by IMP dehydrogenase: guaB (DR75_2001).
Xanthosine 5'-phosphate <=> Xanthine. Xanthosine 5'-phosphate + Diphosphate <=> Xanthine + 5-Phospho-alpha-D-ribose 1-diphosphate (R02142, EC 2.4.2.22, 2.4.2.8). Catalysed by hypoxanthine phosphoribosyltransferase: hpt (DR75_2285); xanthine phosphoribosyltransferase: xpt (DR75_1095).
Xanthosine <=> Xanthine. Xanthosine + Orthophosphate <=> Xanthine + alpha-D-Ribose 1-phosphate (R02297, EC 2.4.2.1). Catalysed by purine-nucleoside phosphorylase: DR75_2214; purine-nucleoside phosphorylase: deoD (DR75_2215).
L-Asparagine <=> L-Aspartate. L-Asparagine + H2O <=> L-Aspartate + Ammonia (R00485, EC 3.5.1.1). Catalysed by L-asparaginase: DR75_234.
L-Asparagine <=> L-Aspartate. ATP + L-Aspartate + L-Glutamine + H2O <=> AMP + Diphosphate + L-Asparagine + L-Glutamate (R00578, EC 6.3.5.4). Catalysed by asparagine synthase (glutamine-hydrolysing): DR75_1117.
(S)-Lactate <=> Pyruvate. (S)-Lactate + NAD+ <=> Pyruvate + NADH + H+ (R00703, EC 1.1.1.27). Catalysed by L-lactate dehydrogenase: DR75_2277, DR75_2589.
Ethanol <=> Acetaldehyde. Ethanol + NAD+ <=> Acetaldehyde + NADH + H+ (R00754, EC 1.1.1.1). Catalysed by acetaldehyde dehydrogenase / alcohol dehydrogenase: DR75_2836.
5-Phosphoribosylamine <=> 5-Phospho-alpha-D-ribose 1-diphosphate. 5-Phosphoribosylamine + Diphosphate + L-Glutamate <=> L-Glutamine + 5-Phospho-alpha-D-ribose 1-diphosphate + H2O (R01072, EC 2.4.2.14). Catalysed by amidophosphoribosyltransferase: purF (DR75_777).
L-Leucine <=> 4-Methyl-2-oxopentanoate. L-Leucine + 2-Oxoglutarate <=> 4-Methyl-2-oxopentanoate + L-Glutamate (R01090, EC 2.6.1.42). Catalysed by branched-chain amino acid aminotransferase: ilvE.
alpha-D-Glucose <=> beta-D-Glucose (R01602, EC 5.1.3.3). Catalysed by aldose 1-epimerase: galM (DR75_144), DR75_8.
beta-D-Glucose <=> beta-D-Glucose 6-phosphate. ATP + beta-D-Glucose <=> ADP + beta-D-Glucose 6-phosphate (R01600, EC 2.7.1.2). Catalysed by glucokinase: DR75_1479.
Apo-[acyl-carrier protein] <=> Acyl-carrier protein. CoA + Apo-[acyl-carrier protein] <=> Adenosine 3',5'-bisphosphate + Acyl-carrier protein (R01625, EC 2.7.8.7). Catalysed by holo-[acyl-carrier protein] synthase: acpS (DR75_2788).
alpha-D-Glucose <=> alpha-D-Glucose 6-phosphate. ATP + alpha-D-Glucose <=> ADP + alpha-D-Glucose 6-phosphate (R01786, EC 2.7.1.2). Catalysed by glucokinase: DR75_1479.
Prunasin <=> Mandelonitrile. Prunasin + H2O <=> Mandelonitrile + D-Glucose (R02558, EC 3.2.1.21). Catalysed by beta-glucosidase: DR75_302.
N6-Acetyl-LL-2,6-diaminoheptanedioate <=> LL-2,6-Diaminoheptanedioate. N6-Acetyl-LL-2,6-diaminoheptanedioate + H2O <=> Acetate + LL-2,6-Diaminoheptanedioate (R02733, EC 3.5.1.47). Catalysed by N-acetyldiaminopimelate deacetylase: DR75_206.
Prunasin <=> Amygdalin. Prunasin + D-Glucose <=> Amygdalin + H2O (R02985, EC 3.2.1.21). Catalysed by beta-glucosidase: DR75_302.
Links (S)-2-Methylbutanoyl-CoA and CoA. (S)-2-Methylbutanoyl-CoA + Enzyme N6-(dihydrolipoyl)lysine <=> CoA + [Dihydrolipoyllysine-residue (2-methylpropanoyl)transferase] S-(2-methylbutanoyl)dihydrolipoyllysine (R03174, EC 2.3.1.168). Catalysed by 2-oxoisovalerate dehydrogenase E2 component (dihydrolipoyl transacylase): DR75_657.
5-Phosphoribosylamine <=> 5'-Phosphoribosylglycinamide. ATP + 5-Phosphoribosylamine + Glycine <=> ADP + Orthophosphate + 5'-Phosphoribosylglycinamide (R04144, EC 6.3.4.13). Catalysed by phosphoribosylamine---glycine ligase: purD (DR75_773).
5'-Phosphoribosylglycinamide <=> 5'-Phosphoribosyl-N-formylglycinamide. 10-Formyltetrahydrofolate + 5'-Phosphoribosylglycinamide <=> Tetrahydrofolate + 5'-Phosphoribosyl-N-formylglycinamide (R04325, EC 2.1.2.2). Catalysed by phosphoribosylglycinamide formyltransferase 1: purN (DR75_775).
5'-Phosphoribosyl-N-formylglycinamide <=> 2-(Formamido)-N1-(5'-phosphoribosyl)acetamidine. ATP + 5'-Phosphoribosyl-N-formylglycinamide + L-Glutamine + H2O <=> ADP + Orthophosphate + 2-(Formamido)-N1-(5'-phosphoribosyl)acetamidine + L-Glutamate (R04463, EC 6.3.5.3). Catalysed by phosphoribosylformylglycinamidine synthase subunit PurS: purS (DR75_780); phosphoribosylformylglycinamidine synthase subunit PurQ / glutaminase: purQ; phosphoribosylformylglycinamidine synthase subunit PurL: purL (DR75_778).
2-(Formamido)-N1-(5'-phosphoribosyl)acetamidine <=> Aminoimidazole ribotide. ATP + 2-(Formamido)-N1-(5'-phosphoribosyl)acetamidine <=> ADP + Orthophosphate + Aminoimidazole ribotide (R04208, EC 6.3.3.1). Catalysed by phosphoribosylformylglycinamidine cyclo-ligase: purM (DR75_776).
Aminoimidazole ribotide <=> 5-Carboxyamino-1-(5-phospho-D-ribosyl)imidazole. ATP + Aminoimidazole ribotide + HCO3- <=> ADP + Orthophosphate + 5-Carboxyamino-1-(5-phospho-D-ribosyl)imidazole (R07404, EC 6.3.4.18). Catalysed by 5-(carboxyamino)imidazole ribonucleotide synthase: DR75_1093, purK (DR75_782).
5-Carboxyamino-1-(5-phospho-D-ribosyl)imidazole <=> 1-(5-Phospho-D-ribosyl)-5-amino-4-imidazolecarboxylate (R07405, EC 5.4.99.18). Catalysed by 5-(carboxyamino)imidazole ribonucleotide mutase: purE (DR75_783).
1-(5-Phospho-D-ribosyl)-5-amino-4-imidazolecarboxylate <=> 1-(5'-Phosphoribosyl)-5-amino-4-(N-succinocarboxamide)-imidazole. ATP + 1-(5-Phospho-D-ribosyl)-5-amino-4-imidazolecarboxylate + L-Aspartate <=> ADP + Orthophosphate + 1-(5'-Phosphoribosyl)-5-amino-4-(N-succinocarboxamide)-imidazole (R04591, EC 6.3.2.6). Catalysed by phosphoribosylaminoimidazole-succinocarboxamide synthase: purC (DR75_781).
1-(5'-Phosphoribosyl)-5-amino-4-(N-succinocarboxamide)-imidazole <=> 1-(5'-Phosphoribosyl)-5-amino-4-imidazolecarboxamide. 1-(5'-Phosphoribosyl)-5-amino-4-(N-succinocarboxamide)-imidazole <=> Fumarate + 1-(5'-Phosphoribosyl)-5-amino-4-imidazolecarboxamide (R04559, EC 4.3.2.2). Catalysed by adenylosuccinate lyase: purB (DR75_1092).
1-(5'-Phosphoribosyl)-5-amino-4-imidazolecarboxamide <=> 1-(5'-Phosphoribosyl)-5-formamido-4-imidazolecarboxamide. 10-Formyltetrahydrofolate + 1-(5'-Phosphoribosyl)-5-amino-4-imidazolecarboxamide <=> Tetrahydrofolate + 1-(5'-Phosphoribosyl)-5-formamido-4-imidazolecarboxamide (R04560, EC 2.1.2.3). Catalysed by phosphoribosylaminoimidazolecarboxamide formyltransferase / IMP cyclohydrolase: purH.
N6-Acetyl-LL-2,6-diaminoheptanedioate <=> N-Acetyl-L-2-amino-6-oxopimelate. N6-Acetyl-LL-2,6-diaminoheptanedioate + 2-Oxoglutarate <=> N-Acetyl-L-2-amino-6-oxopimelate + L-Glutamate (R04467, EC 2.6.1.-). Catalysed by aminotransferase: DR75_705.
Links Sinigrin and Sinigrin-6-phosphate. Sinigrin + Protein N(pi)-phospho-L-histidine <=> Sinigrin-6-phosphate + Protein histidine (R13791, EC 2.7.1.-). Catalysed by beta-glucoside PTS system EIICBA component: DR75_1305, DR75_2319, DR75_610.
UDP-glucose <=> D-Glucose 1-phosphate. UTP + D-Glucose 1-phosphate <=> Diphosphate + UDP-glucose (R00289, EC 2.7.7.9). Catalysed by UTP--glucose-1-phosphate uridylyltransferase: galU (DR75_744).
D-Fructose <=> D-Fructose 6-phosphate. ATP + D-Fructose <=> ADP + D-Fructose 6-phosphate (R00760, EC 2.7.1.4). Catalysed by fructokinase: DR75_244.
Sucrose <=> D-Fructose. Sucrose + H2O <=> D-Fructose + D-Glucose (R00801, EC 3.2.1.20, 3.2.1.26). Catalysed by alpha-glucosidase: DR75_424, DR75_605; beta-fructofuranosidase: DR75_606.
(S)-3-Methyl-2-oxopentanoic acid + Enzyme N6-(lipoyl)lysine <=> [Dihydrolipoyllysine-residue (2-methylpropanoyl)transferase] S-(2-methylbutanoyl)dihydrolipoyllysine + CO2 (R04225, EC 1.2.4.4). Catalysed by 2-oxoisovalerate dehydrogenase E1 component subunit alpha: bfmBAA (DR75_659); 2-oxoisovalerate dehydrogenase E1 component subunit beta: bfmBAB (DR75_658).
Enzyme N6-(dihydrolipoyl)lysine + NAD+ <=> Enzyme N6-(lipoyl)lysine + NADH + H+ (R07618, EC 1.8.1.4). Catalysed by dihydrolipoyl dehydrogenase: lpdA.
Sinigrin-6-phosphate + H2O <=> Allyl isothiocyanate + Sulfate + D-Glucose 6-phosphate (R13792, EC 3.2.1.86). Catalysed by 6-phospho-beta-glucosidase: bglH (DR75_1304), DR75_2320, bglA (DR75_2321), DR75_2339, bglC (DR75_307), DR75_609, gmuD (DR75_79).

Other genes on the map
ppdK (DR75_84): pyruvate, phosphate dikinase [K01006; EC 2.7.9.1]
plsX (DR75_1824): fatty acid/phospholipid synthesis protein PlsX [K03621; EC 2.3.1.274]

This pathway is Biosynthesis of secondary metabolites - Enterococcus faecalis ATCC 29212.
KEGG pathway efq01110

Modules complete in this genome
Cysteine biosynthesis, serine => cysteine (M00021)
C10-C20 isoprenoid biosynthesis, bacteria (M00364)
Pantothenate biosynthesis, valine/L-aspartate => pantothenate (M00119)
Threonine biosynthesis, aspartate => homoserine => threonine (M00018)
dTDP-L-Rha biosynthesis, Glc-1P => dTDP-L-Rha (M00793)
